Starch and sucrose metabolism in Streptococcus suis S735
Subsystem of Path2Models BMID000000142805, a genome-scale metabolic model of Streptococcus suis S735. It holds 23 reactions and 23 genes.
The model assigns no subsystems; reactions are grouped by the KEGG pathway of their KEGG reaction, so a group may be only a fragment of its pathway. Arrows are two-way because the pipeline did not curate directions.

reaction | equation | compartment | EC | gene rule | PMID
alpha-D-Glucose 6-phosphate ketol-isomerase | beta-D-fructofuranose 6-phosphate(2-) ⇌ alpha-D-glucose 6-phosphate(2-) | intracellular | 5.3.1.9 | YYK_08855 | -
alpha-D-Glucose 1-phosphate 1,6-phosphomutase | alpha-D-glucose 6-phosphate(2-) ⇌ alpha-D-glucose 1-phosphate(2-) | intracellular | 5.4.2.10, 5.4.2.2, 5.4.2.5, 5.4.2.6, 5.4.2.8 | YYK_03050 | -
UTP:alpha-D-glucose-1-phosphate uridylyltransferase | H(+) + diphosphate(3-) + UDP-D-glucose(2-) ⇌ H(+) + UTP (3-) + alpha-D-glucose 1-phosphate(2-) | intracellular | 2.7.7.9 | YYK_08815 | -
ATP:alpha-D-glucose-1-phosphate adenylyltransferase | H(+) + ATP + alpha-D-glucose 1-phosphate(2-) ⇌ diphosphate(3-) + ADP-D-glucose | intracellular | 2.7.7.27 | YYK_04120 or YYK_04125 | -
ADP-glucose:1,4-alpha-D-glucan 4-alpha-D-glucosyltransferase | linear maltodextrin + ADP ⇌ ADP-D-glucose + linear maltodextrin | intracellular | 2.4.1.21 | YYK_04130 | -
1,4-alpha-D-Glucan:1,4-alpha-D-glucan 6-alpha-D-(1,4-alpha-D-glucano)-transferase | linear maltodextrin ⇌ starch | intracellular | 2.4.1.18 | YYK_04135 | -
1,4-alpha-D-Glucan:orthophosphate alpha-D-glucosyltransferase | linear maltodextrin + alpha-D-glucose 1-phosphate(2-) ⇌ starch + phosphate | intracellular | 2.4.1.1 | YYK_01680 or YYK_06070 | -
1,4-alpha-D-Glucan:1,4-alpha-D-glucan 4-alpha-D-glycosyltransferase | maltose ⇌ D-glucopyranose + linear maltodextrin | intracellular | 2.4.1.25 | YYK_01675 or YYK_09225 | -
alpha,alpha-Trehalose-6-phosphate phosphoglucohydrolase | H2O + alpha,alpha-trehalose 6-phosphate(2-) ⇌ D-glucopyranose + beta-D-glucose 6-phosphate(2-) | intracellular | 3.2.1.122, 3.2.1.93 | YYK_00985 | -
sucrose:phosphate alpha-D-glucosyltransferase | sucrose + phosphate ⇌ beta-D-fructofuranose + alpha-D-glucose 1-phosphate(2-) | intracellular | 2.4.1.7 | YYK_06510 | -
ATP:D-fructose 6-phosphotransferase | H(+) + ADP + beta-D-fructofuranose 6-phosphate(2-) ⇌ beta-D-fructofuranose + ATP | intracellular | 2.7.1.1, 2.7.1.4 | YYK_07755 | -
Sucrose 6-phosphate fructohydrolase | H2O + Sucrose 6-phosphate ⇌ beta-D-fructofuranose + alpha-D-glucose 6-phosphate(2-) | intracellular | 3.2.1.26, 3.2.1.- | YYK_05575 or YYK_07765 | -
ATP:alpha-D-glucose 6-phosphotransferase | H(+) + alpha-D-glucose 6-phosphate(2-) + ADP ⇌ ATP + alpha-D-glucose | intracellular | 2.7.1.1, 2.7.1.2 | YYK_03710 | -
sucrose alpha-glucohydrolase | sucrose + H2O ⇌ beta-D-fructofuranose + alpha-D-glucose | intracellular | 3.2.1.20, 3.2.1.21, 3.2.1.22, 3.2.1.26, 3.2.1.48 | YYK_05575 or YYK_07765 | -
D-Glucoside glucohydrolase | H2O + D-glucoside ⇌ a primary alcohol + alpha-D-glucose | intracellular | 3.2.1.21 | YYK_09290 or YYK_09300 | -
beta-D-glucuronoside glucuronosohydrolase | acceptor beta-D-glucuronoside + H2O ⇌ D-glucopyranuronate + a primary alcohol | intracellular | 3.2.1.31 | YYK_04780 | -
maltose glucohydrolase | maltose + H2O ⇌ 2 alpha-D-glucose | intracellular | 3.2.1.20 | YYK_01675 or YYK_09225 | -
alpha-D-Glucose 6-phosphate phosphohydrolase | H2O + alpha-D-glucose 6-phosphate(2-) ⇌ phosphate + alpha-D-glucose | intracellular | 3.1.3.9 | YYK_03710 | -
cellobiose glucohydrolase | H2O + cellobiose ⇌ 2 beta-D-glucose | intracellular | 3.2.1.21 | YYK_09290 or YYK_09300 | -
1,4-beta-D-Glucan glucohydrolase | H2O + Cellulose ⇌ beta-D-glucose + Cellulose | intracellular | 3.2.1.21 | YYK_09290 or YYK_09300 | -
protein-Npi-phospho-L-histidine:sugar phosphotransferase | 2 H(+) + Sucrose 6-phosphate + Protein histidine ⇌ sucrose + Protein N(pi)-phospho-L-histidine | intracellular | 2.7.1.69 | YYK_07760 | -
R02780 | 2 H(+) + alpha,alpha-trehalose 6-phosphate(2-) + Protein histidine ⇌ alpha,alpha-trehalose + Protein N(pi)-phospho-L-histidine | intracellular | 2.7.1.69 | YYK_01005 or YYK_01695 | -
Protein-N(pai)-phosphohistidine:sugar N(pai)-phosphotransferase | 2 H(+) + maltose 6'-phosphate(2-) + Protein histidine ⇌ maltose + Protein N(pi)-phospho-L-histidine | intracellular | 2.7.1.69 | YYK_01695 | -